blankName (saracardoso/Metabolic_Models): Transport reactions (part 9 of 21)
Organism: Homo sapiens
4034 reactions and 586 genes.

1328. MAR05703
   Na+ [extracellular] + tyrosine [extracellular] + valine [cytosol] => Na+ [cytosol] + tyrosine [cytosol] + valine [extracellular]
   Genes: SLC7A6
   Evidence: PMID 14770309, 14770310 Closed in the default model.

1329. MAR05099
   tyrosine [cytosol] + H+ [inner mitochondria] => H+ [mitochondria] + tyrosine [mitochondria]
   Evidence: PMID 12930836, 16288981, 911815, 10049700, 10574970, 11389679, 11557028, 11564694, 12824232, 14574404 Closed in the default model.

1330. Vesicular Transport
   tyrosine [cytosol] => tyrosine [mitochondria]
   Evidence: PMID 10049700, 10574970, 11389679, 11557028, 11564694, 12824232, 12930836, 14574404, 16288981, 911815

1331. MAR09598
   chloride [extracellular] + 2 Na+ [extracellular] + valine [extracellular] => chloride [cytosol] + 2 Na+ [cytosol] + valine [cytosol]
   Genes: SLC6A9 or SLC6A14 Closed in the default model.

1332. MAR05118
   valine [cytosol] + H+ [inner mitochondria] => H+ [mitochondria] + valine [mitochondria] Closed in the default model.

1333. Valine Reversible Mitochondrial Transport
   valine [cytosol] => valine [mitochondria]
   Evidence: PMID 11004451 Closed in the default model.

1334. Valine Transport by B0At3
   chloride [extracellular] + Na+ [extracellular] + valine [extracellular] => chloride [cytosol] + Na+ [cytosol] + valine [cytosol]
   Genes: CLTRN and SLC6A18 Closed in the default model.

1335. Transport of L-Tyrosine by Atb0 Transporter
   chloride [extracellular] + 2 Na+ [extracellular] + tyrosine [extracellular] => chloride [cytosol] + 2 Na+ [cytosol] + tyrosine [cytosol]
   Genes: SLC6A14
   Evidence: PMID 18195088 Closed in the default model.

1336. Tyrosine Transport by B0At3
   chloride [extracellular] + Na+ [extracellular] + tyrosine [extracellular] => chloride [cytosol] + Na+ [cytosol] + tyrosine [cytosol]
   Genes: CLTRN and SLC6A18 Closed in the default model.

1337. Mitochondrial Carrier (Mc) Tcdb:2.A.29.19.1
   citrulline [cytosol] + ornithine [mitochondria] => citrulline [mitochondria] + ornithine [cytosol]
   Genes: SLC25A2
   Evidence: PMID 14770309, 14770310 Closed in the default model.

1338. Citrulline Mitochondrial Transport via Proton Antiport, EC 3.2.1.14
   citrulline [mitochondria] => citrulline [cytosol]
   Genes: SLC25A15 or SLC25A2
   Evidence: PMID 14598172 Closed in the default model.

1339. MAR06321
   H+ [cytosol] + lysine [mitochondria] => H+ [mitochondria] + lysine [cytosol]
   Genes: SLC25A15 or SLC25A2
   Evidence: PMID 14598172, 8132483 Closed in the default model.

1340. MAR08917
   lysine [extracellular] + Na+ [extracellular] => lysine [cytosol] + Na+ [cytosol]
   Genes: SLC22A5 or SLC6A14 Closed in the default model.

1341. MAR09596
   chloride [extracellular] + lysine [extracellular] + 2 Na+ [extracellular] => chloride [cytosol] + lysine [cytosol] + 2 Na+ [cytosol]
   Genes: SLC6A9 or SLC6A14 Closed in the default model.

1342. MAR09597
   chloride [extracellular] + methionine [extracellular] + 2 Na+ [extracellular] => chloride [cytosol] + methionine [cytosol] + 2 Na+ [cytosol]
   Genes: SLC6A9 or SLC6A14 Closed in the default model.

1343. Methionine Transport by B0At3
   chloride [extracellular] + methionine [extracellular] + Na+ [extracellular] => chloride [cytosol] + methionine [cytosol] + Na+ [cytosol]
   Genes: CLTRN and SLC6A18 Closed in the default model.

1344. MAR05115
   phenylalanine [cytosol] + H+ [inner mitochondria] => H+ [mitochondria] + phenylalanine [mitochondria] Closed in the default model.

1345. MAR05116
   phenylalanine [mitochondria] + H+ [inner mitochondria] => H+ [mitochondria] + phenylalanine [cytosol]

1346. Transport of L-Kynurenine
   phenylalanine [cytosol] + kynurenine [extracellular] => kynurenine [cytosol] + phenylalanine [extracellular]
   Genes: SLC7A8 Closed in the default model.

1347. Transport of L-Cystine in Exchange of L-Leucine by B0, +At Transporter
   cystine [extracellular] + leucine [cytosol] => cystine [cytosol] + leucine [extracellular]
   Genes: SLC7A9 and SLC3A1
   Evidence: PMID 10958334, 19184091, 18195088, 11546643 Closed in the default model.

1348. Hydrolysis of Leucylleucine
   H2O + Leucylleucine <=> 2 leucine  (cytosol)
   Genes: LAP3
   Evidence: PMID 1908238, 1931152

1349. MAR05107
   isoleucine [cytosol] + H+ [inner mitochondria] => H+ [mitochondria] + isoleucine [mitochondria] Closed in the default model.

1350. Transport of Isoleucine, Mitochondrial, EC 1.1.1.42
   isoleucine [cytosol] => isoleucine [mitochondria]
   Evidence: PMID 11004451 Closed in the default model.

1351. MAR06325
   histidine [cytosol] + H+ [inner mitochondria] => H+ [mitochondria] + histidine [mitochondria]
   Genes: SLC25A2 Closed in the default model.

1352. MAR06326
   histidine [mitochondria] + H+ [inner mitochondria] => H+ [mitochondria] + histidine [cytosol]
   Genes: SLC25A2
   Evidence: PMID 14598172, 8132483 Closed in the default model.

1353. MAR09593
   chloride [extracellular] + histidine [extracellular] + 2 Na+ [extracellular] => chloride [cytosol] + histidine [cytosol] + 2 Na+ [cytosol]
   Genes: SLC6A9 or SLC6A14 Closed in the default model.

1354. MAR06380
   glutamine [extracellular] + H+ [cytosol] + Na+ [extracellular] => glutamine [cytosol] + H+ [extracellular] + Na+ [cytosol]
   Genes: SLC38A5 or SLC38A1 or SLC38A2 or SLC38A4 or SLC6A14
   Evidence: PMID 12845534

1355. Transport of L-Glutamine by Atb0 Transporter
   chloride [extracellular] + glutamine [extracellular] + 2 Na+ [extracellular] => chloride [cytosol] + glutamine [cytosol] + 2 Na+ [cytosol]
   Genes: SLC6A14
   Evidence: PMID 18195088 Closed in the default model.

1356. Glutamine Transport by B0At3
   chloride [extracellular] + glutamine [extracellular] + Na+ [extracellular] => chloride [cytosol] + glutamine [cytosol] + Na+ [cytosol]
   Genes: CLTRN and SLC6A18 Closed in the default model.

1357. MAR06377
   cysteine [extracellular] + Na+ [extracellular] => cysteine [cytosol] + Na+ [cytosol]
   Genes: SLC6A15 or SLC1A5 or SLC1A4 or SLC38A4 or SLC6A19 or SLC6A14
   Evidence: PMID 12845534, 10823827, 11452978, 15632147 Closed in the default model.

1358. MAR09599
   chloride [extracellular] + cysteine [extracellular] + 2 Na+ [extracellular] => chloride [cytosol] + cysteine [cytosol] + 2 Na+ [cytosol]
   Genes: SLC6A9 or SLC6A14 Closed in the default model.

1359. Transport of L-Cysteine with Symport of Sodium And Antiport of Proton by Snat5 Transporter
   cysteine [extracellular] + H+ [cytosol] + Na+ [extracellular] => cysteine [cytosol] + H+ [extracellular] + Na+ [cytosol]
   Genes: SLC38A5
   Evidence: PMID 12845534, 4652039, 18195088 Closed in the default model.

1360. Cysteine Transport by B0At3
   chloride [extracellular] + cysteine [extracellular] + Na+ [extracellular] => chloride [cytosol] + cysteine [cytosol] + Na+ [cytosol]
   Genes: CLTRN and SLC6A18 Closed in the default model.

1361. Diffusion of Putriscine into the Endothelial Cells
   putrescine [extracellular] => putrescine [cytosol]
   Evidence: PMID 9505881, 11564949 Closed in the default model.

1362. MAR04959
   putrescine [cytosol] => putrescine [mitochondria]
   Evidence: PMID 1526979 Closed in the default model.

1363. Transport of Hydroxy-Proline
   alanine [extracellular] + Na+ [extracellular] + trans-4-hydroxy-L-proline [cytosol] => alanine [cytosol] + Na+ [cytosol] + trans-4-hydroxy-L-proline [extracellular]
   Genes: SLC1A4
   Evidence: PMID 14502423, 17475673 Closed in the default model.

1364. Transport of L-Oh-Proline by the Apical Imino Amino Acid Transporters in Kidney And Intestine
   chloride [extracellular] + 2 Na+ [extracellular] + trans-4-hydroxy-L-proline [extracellular] => chloride [cytosol] + 2 Na+ [cytosol] + trans-4-hydroxy-L-proline [cytosol]
   Genes: CLTRN and SLC6A20
   Evidence: PMID 19657969, 15632147, 18195088, 18400692, 19184091 Closed in the default model.

1365. Transport of Trans-4-Hydroxy-L-Proline
   trans-4-hydroxy-L-proline [extracellular] <=> trans-4-hydroxy-L-proline [mitochondria]

1366. Alanine Transport by B0At3
   alanine [extracellular] + chloride [extracellular] + Na+ [extracellular] => alanine [cytosol] + chloride [cytosol] + Na+ [cytosol]
   Genes: CLTRN and SLC6A18 Closed in the default model.

1367. MAR09601
   beta-alanine [extracellular] + chloride [extracellular] + 2 Na+ [extracellular] => beta-alanine [cytosol] + chloride [cytosol] + 2 Na+ [cytosol]
   Genes: SLC6A6 or SLC6A9 or SLC6A14 Closed in the default model.

1368. MAR07736
   ATP [cytosol] + 3 beta-alanine [cytosol] + H2O [cytosol] => ADP [cytosol] + 3 beta-alanine [extracellular] + H+ [cytosol] + Pi [cytosol]
   Genes: SLC32A1 Closed in the default model.

1369. MAR04952
   beta-alanine [extracellular] => beta-alanine [cytosol]
   Evidence: PMID 10721894, 11787643, 12269802, 12504794, 16955229, 17401668, 18599538, 3132542, 487087, 551321, 6418146, 7731061, 8010975, 8382624, 8654117, 8899554, 911815, 917262

1370. MAR04953
   beta-alanine [cytosol] <=> beta-alanine [mitochondria]
   Evidence: PMID 10721894, 11787643, 12269802, 12504794, 16955229, 17401668, 18599538, 3132542, 487087, 551321, 6418146, 7731061, 8010975, 8382624, 8654117, 8899554, 911815, 917262

1371. B-Alanine Secretion via Secretory Vesicle (ATP Driven), EC 2.3.1.65
   ATP [cytosol] + beta-alanine [cytosol] + H2O [cytosol] => ADP [cytosol] + beta-alanine [extracellular] + H+ [cytosol] + Pi [cytosol]
   Genes: SLC32A1
   Evidence: PMID 12750892, 15383652 Closed in the default model.

1372. MAR09602
   beta-alanine [extracellular] + 2 chloride [extracellular] + 3 Na+ [extracellular] => beta-alanine [cytosol] + 2 chloride [cytosol] + 3 Na+ [cytosol]
   Genes: SLC6A12 Closed in the default model.

1373. Transport of Beta Alanine by Pat1 in Renal And Intestinal Cells
   beta-alanine [extracellular] + H+ [extracellular] => beta-alanine [cytosol] + H+ [cytosol]
   Genes: SLC36A1
   Evidence: PMID 17123464, 18400692, 11390972, 15345686, 18195088 Closed in the default model.

1374. MAR09603
   betaine [extracellular] + 2 chloride [extracellular] + 3 Na+ [extracellular] => betaine [cytosol] + 2 chloride [cytosol] + 3 Na+ [cytosol]
   Genes: SLC6A12 Closed in the default model.

1375. MAR09604
   4-aminobutyrate [extracellular] + 2 chloride [extracellular] + 3 Na+ [extracellular] => 4-aminobutyrate [cytosol] + 2 chloride [cytosol] + 3 Na+ [cytosol]
   Genes: SLC6A12 Closed in the default model.

1376. MAR07738
   3 4-aminobutyrate [cytosol] + ATP [cytosol] + H2O [cytosol] => 3 4-aminobutyrate [extracellular] + ADP [cytosol] + H+ [cytosol] + Pi [cytosol]
   Genes: SLC32A1 Closed in the default model.

1377. MAR04691
   4-aminobutyrate [extracellular] + 2 Na+ [extracellular] => 4-aminobutyrate [cytosol] + 2 Na+ [cytosol]
   Genes: SLC6A13 or SLC6A12 or SLC6A11 or SLC6A1

1378. MAR04692
   4-aminobutyrate [cytosol] <=> 4-aminobutyrate [mitochondria]

1379. GABA Secretion via Secretory Vesicle (ATP Driven)
   4-aminobutyrate [cytosol] + ATP [cytosol] + H2O [cytosol] => 4-aminobutyrate [extracellular] + ADP [cytosol] + H+ [cytosol] + Pi [cytosol]
   Genes: SLC32A1
   Evidence: PMID 12750892, 15383652 Closed in the default model.

1380. MAR08354
   4-aminobutyrate [extracellular] + H+ [extracellular] => 4-aminobutyrate [cytosol] + H+ [cytosol]
   Genes: SLC36A1 Closed in the default model.

1381. MAR09613
   4-aminobutyrate [extracellular] + chloride [extracellular] + 2 Na+ [extracellular] => 4-aminobutyrate [cytosol] + chloride [cytosol] + 2 Na+ [cytosol]
   Genes: SLC6A13 or SLC6A11 or SLC6A1 Closed in the default model.

1382. GABA Transport by Bgt
   4-aminobutyrate [extracellular] + chloride [extracellular] + Na+ [extracellular] => 4-aminobutyrate [cytosol] + chloride [cytosol] + Na+ [cytosol]
   Genes: SLC6A12 Closed in the default model.

1383. MAR09620
   chloride [extracellular] + choline [extracellular] + Na+ [extracellular] => chloride [cytosol] + choline [cytosol] + Na+ [cytosol]
   Genes: SLC5A7 Closed in the default model.

1384. MAR04954
   choline [cytosol] <=> choline [extracellular]
   Genes: SLC44A1 or SLC22A2 or SLC44A2 or SLC44A5 or SLC44A3 or SLC22A1 or SLC22A5 or SLC44A4
   Evidence: PMID 16636297, 18632827, 8707261

1385. MAR07734
   choline [extracellular] + Na+ [extracellular] => choline [cytosol] + Na+ [cytosol]
   Genes: SLC5A7 Closed in the default model.

1386. MAR08657
   choline [cytosol] => choline [mitochondria] Closed in the default model.

1387. MAR08361
   choline [cytosol] => choline [nucleus] Closed in the default model.

1388. MAR08524
   choline [cytosol] => choline [Golgi apparatus] Closed in the default model.

1389. MAR08526
   choline [cytosol] => choline [endoplasmic reticulum] Closed in the default model.

1390. Chloride Transport via Hydroxide Antiport (2:1), EC 2.7.3.2
   2 chloride [extracellular] + H2O [cytosol] => 2 chloride [cytosol] + H2O [extracellular]
   Genes: SLC26A6
   Evidence: PMID 12759755 Closed in the default model.

1391. Neurotransmitter:Sodium Symporter (Nss) Tcdb:2.A.22.3.3, EC 2.3.1.86
   chloride [extracellular] + Na+ [extracellular] + taurine [extracellular] => chloride [cytosol] + Na+ [cytosol] + taurine [cytosol]
   Genes: SLC6A6
   Evidence: PMID 12719981 Closed in the default model.

1392. MAR04986
   taurine [cytosol] => taurine [peroxisome]
   Genes: SLC6A6 Closed in the default model.

1393. MAR05452
   Na+ [cytosol] + taurine [cytosol] => Na+ [peroxisome] + taurine [peroxisome]
   Genes: SLC6A6 Closed in the default model.

1394. Secretion of Taurine
   taurine [cytosol] => taurine [extracellular]
   Evidence: PMID 14992263

1395. MAR05451
   2 Na+ [extracellular] + taurine [extracellular] => 2 Na+ [cytosol] + taurine [cytosol]
   Genes: SLC6A6 Closed in the default model.

1396. Transport of Taurine by Pat1
   H+ [extracellular] + taurine [extracellular] => H+ [cytosol] + taurine [cytosol]
   Genes: SLC36A1
   Evidence: PMID 19074966, 18195088, 18400692, 15345686, 17123464, 11416204 Closed in the default model.

1397. Transport of Guanidinoacetic Acid
   chloride [extracellular] + 2 Na+ [extracellular] + guanidinoacetate [extracellular] => chloride [cytosol] + guanidinoacetate [cytosol] + 2 Na+ [cytosol] Closed in the default model.

1398. Transport of Guanidinoacetic Acid
   guanidinoacetate [extracellular] <=> guanidinoacetate [cytosol]

1399. Transport of 3-Ureidopropionate
   chloride [extracellular] + 2 Na+ [extracellular] + 3-ureidopropionate [extracellular] => 3-ureidopropionate [cytosol] + chloride [cytosol] + 2 Na+ [cytosol] Closed in the default model.

1400. Facilitated Diffusion
   L-carnitine [cytosol] + L-palmitoylcarnitine [peroxisome] => L-carnitine [peroxisome] + L-palmitoylcarnitine [cytosol]
   Evidence: PMID 14598172, 1735445, 18406340, 1988962, 2351134, 2355017, 6361812, 7892212, 8132483 Closed in the default model.

1401. Transport of L-Palmitoylcarnitine
   L-palmitoylcarnitine [cytosol] + Na+ [cytosol] => Na+ [extracellular] + L-palmitoylcarnitine [extracellular]
   Genes: SLC22A5 Closed in the default model.

1402. Transport of L-Palmitoylcarnitine
   L-palmitoylcarnitine [extracellular] <=> L-palmitoylcarnitine [cytosol]

1403. Facilitated Diffusion
   L-carnitine [cytosol] + linoleic-carnitine [peroxisome] => L-carnitine [peroxisome] + linoleic-carnitine [cytosol]
   Evidence: PMID 14598172, 1735445, 18406340, 1988962, 2351134, 2355017, 6361812, 7892212, 8132483 Closed in the default model.

1404. Transport of Linoleyl Carnitine, Sodium Symport, EC 3.1.1.4
   linoleic-carnitine [cytosol] + Na+ [cytosol] => Na+ [extracellular] + linoleic-carnitine [extracellular] Closed in the default model.

1405. Transport of Linoleyl Carnitine
   linoleic-carnitine [extracellular] <=> linoleic-carnitine [cytosol]

1406. Transport of Linoleyl Carnitine, Diffusion
   linoleic-carnitine [cytosol] => linoleic-carnitine [extracellular] Closed in the default model.

1407. Facilitated Diffusion
   L-carnitine [cytosol] + arachidonyl-carnitine [peroxisome] => arachidonyl-carnitine [cytosol] + L-carnitine [peroxisome]
   Evidence: PMID 14598172, 1735445, 18406340, 1988962, 2351134, 2355017, 6361812, 7892212, 8132483 Closed in the default model.

1408. Utilized Transport
   gamma-linolenate [endoplasmic reticulum] + L-carnitine [cytosol] => gamma-linolenate [cytosol] + L-carnitine [endoplasmic reticulum]
   Evidence: PMID 17466261 Closed in the default model.

1409. MAR00403
   ATP [cytosol] + gamma-linolenate [cytosol] + H2O [cytosol] => ADP [cytosol] + gamma-linolenate [extracellular] + H+ [cytosol] + Pi [cytosol]
   Genes: ABCA1
   Evidence: PMID 16858612

1410. MAR00400
   gamma-linolenate [extracellular] => gamma-linolenate [cytosol]
   Genes: SLC27A6 or FABP3 or SLC27A1 or CD36 or SLC27A3 or FABP2 or FABP1 or FABP7 or FABP5 or SLC27A4 or FABP6 or FABP4 or FABP12 or FABP9
   Evidence: PMID 12883891, 12856180, 11023036, 1554704, 18021224, 4553030, 793184, 8725559, 8781017, 12739169 Closed in the default model.

1411. Utilized Transport
   L-carnitine [endoplasmic reticulum] + oleate [cytosol] => L-carnitine [cytosol] + oleate [endoplasmic reticulum]
   Evidence: PMID 17466261 Closed in the default model.

1412. Utilized Transport
   L-carnitine [cytosol] + linolenate [endoplasmic reticulum] => L-carnitine [endoplasmic reticulum] + linolenate [cytosol]
   Evidence: PMID 17466261 Closed in the default model.

1413. Utilized Transport
   L-carnitine [endoplasmic reticulum] + stearidonic acid [cytosol] => L-carnitine [cytosol] + stearidonic acid [endoplasmic reticulum]
   Evidence: PMID 17466261 Closed in the default model.

1414. Utilized Transport
   dihomo-gamma-linolenate [endoplasmic reticulum] + L-carnitine [cytosol] => dihomo-gamma-linolenate [cytosol] + L-carnitine [endoplasmic reticulum]
   Evidence: PMID 17466261 Closed in the default model.

1415. MAR00407
   ATP [cytosol] + dihomo-gamma-linolenate [cytosol] + H2O [cytosol] => ADP [cytosol] + dihomo-gamma-linolenate [extracellular] + H+ [cytosol] + Pi [cytosol]
   Genes: ABCA1
   Evidence: PMID 16858612 Closed in the default model.

1416. MAR00404
   dihomo-gamma-linolenate [extracellular] => dihomo-gamma-linolenate [cytosol]
   Genes: SLC27A6 or FABP3 or SLC27A1 or CD36 or SLC27A3 or FABP2 or FABP1 or FABP7 or FABP5 or SLC27A4 or FABP6 or FABP4 or FABP12 or FABP9
   Evidence: PMID 12856180, 12883891, 11023036, 1554704, 18021224, 4553030, 793184, 8725559, 8781017, 12739169

1417. Utilized Transport
   L-carnitine [endoplasmic reticulum] + linoleate [cytosol] => L-carnitine [cytosol] + linoleate [endoplasmic reticulum]
   Evidence: PMID 17466261 Closed in the default model.

1418. Utilized Transport
   L-carnitine [endoplasmic reticulum] + palmitolate [cytosol] => L-carnitine [cytosol] + palmitolate [endoplasmic reticulum]
   Evidence: PMID 17466261 Closed in the default model.

1419. MAR00351
   ATP [cytosol] + H2O [cytosol] + linolenate [cytosol] => ADP [cytosol] + H+ [cytosol] + linolenate [extracellular] + Pi [cytosol]
   Genes: ABCA1
   Evidence: PMID 16858612 Closed in the default model.

1420. MAR00348
   linolenate [extracellular] => linolenate [cytosol]
   Genes: SLC27A6 or FABP3 or SLC27A1 or CD36 or SLC27A3 or FABP2 or FABP1 or FABP7 or FABP5 or SLC27A4 or FABP6 or FABP4 or FABP12 or FABP9
   Evidence: PMID 12883891, 12856180, 11023036, 1554704, 18021224, 4553030, 793184, 8725559, 8781017, 12739169

1421. Transport of Hexadecenoate (N-C16:1) via Carnitine Antiport, EC 2.7.8.27
   L-carnitine [extracellular] + palmitolate [cytosol] => L-carnitine [cytosol] + palmitolate [extracellular]
   Evidence: PMID 22041191 Closed in the default model.

1422. MAR00225
   palmitolate [extracellular] => palmitolate [cytosol]
   Genes: SLC27A6 or FABP3 or SLC27A1 or CD36 or SLC27A3 or FABP2 or FABP1 or FABP7 or FABP5 or SLC27A4 or FABP6 or FABP4 or FABP12 or FABP9
   Evidence: PMID 12856180, 12883891, 11023036, 1554704, 18021224, 4553030, 793184, 8725559, 8781017, 12739169 Closed in the default model.

1423. MAR00231
   ATP [cytosol] + H2O [cytosol] + palmitolate [cytosol] => ADP [cytosol] + H+ [cytosol] + palmitolate [extracellular] + Pi [cytosol]
   Genes: ABCA1
   Evidence: PMID 16858612

1424. Palmitate Er Export
   palmitate [endoplasmic reticulum] => palmitate [cytosol]

1425. MAR00224
   ATP [cytosol] + H2O [cytosol] + palmitate [cytosol] => ADP [cytosol] + H+ [cytosol] + palmitate [extracellular] + Pi [cytosol]
   Genes: ABCA1
   Evidence: PMID 16858612

1426. MAR00216
   palmitate [extracellular] => palmitate [cytosol]
   Genes: SLC27A6 or FABP3 or SLC27A1 or CD36 or SLC27A3 or FABP2 or FABP1 or FABP7 or FABP5 or SLC27A4 or FABP6 or FABP4 or FABP12 or FABP9
   Evidence: PMID 12883891, 12856180, 11023036, 1554704, 18021224, 4553030, 793184, 8725559, 8781017, 12739169 Closed in the default model.

1427. ATP-Binding Cassette (ABC) Tcdb:3.A.1.203.3
   ATP [cytosol] + H2O [cytosol] + palmitate [cytosol] => ADP [cytosol] + H+ [cytosol] + palmitate [peroxisome] + Pi [cytosol]
   Genes: ABCD1
   Evidence: PMID 18619829

1428. MAR09678
   palmitate [peroxisome] => palmitate [cytosol]

1429. MAR08939, EC 6.2.1.-
   Na+ [extracellular] + palmitate [extracellular] => Na+ [cytosol] + palmitate [cytosol]
   Genes: SLC27A6 or SLC27A1 or SLC27A3 or SLC27A4 Closed in the default model.

1430. Transport of Hexadecanoate
   ATP [cytosol] + CoA [cytosol] + palmitate [extracellular] => AMP [cytosol] + palmitoyl-CoA [cytosol] + PPi [cytosol]
   Genes: SLC27A4
   Evidence: PMID 10518211, 20086080, 12856180, 26635907 Closed in the default model.

1431. MAR03011
   ATP [cytosol] + H2O [cytosol] + palmitoyl-CoA [cytosol] => ADP [cytosol] + H+ [cytosol] + palmitoyl-CoA [peroxisome] + Pi [cytosol]
   Genes: IDH3G or PDZD4 or ABCD1 or SLC6A8 or PNCK or DUSP9 or SSR4 or SRPK3 or BCAP31 or PLXNB3 or L1CAM
   Evidence: PMID 18619829 Closed in the default model.

1432. Fatty Acid Intracellular Transport
   palmitoyl-CoA [cytosol] => palmitoyl-CoA [peroxisome] Closed in the default model.

1433. Transport of Palmitoyl Coenzyme A
   2 palmitoyl-CoA [cytosol] <=> 2 palmitoyl-CoA [endoplasmic reticulum]
   Genes: FABP1
   Evidence: PMID 9555061, 18511927, 9054409, 9082452, 19019918

1434. MAR06124
   arachidonate [extracellular] + HCO3- [cytosol] + S-glutathionyl-2-4-dinitrobenzene [cytosol] => arachidonate [cytosol] + HCO3- [extracellular] + S-glutathionyl-2-4-dinitrobenzene [extracellular]
   Genes: SLCO1B1
   Evidence: PMID 14579113, 11076396 Closed in the default model.

1435. MAR06125
   arachidonate [extracellular] + HCO3- [cytosol] + S-glutathionyl-ethacrynic acid [cytosol] => arachidonate [cytosol] + HCO3- [extracellular] + S-glutathionyl-ethacrynic acid [extracellular]
   Genes: SLCO1B1
   Evidence: PMID 14579113, 11076396 Closed in the default model.

1436. MAR08943, EC 6.2.1.-
   arachidonate [extracellular] + Na+ [extracellular] => arachidonate [cytosol] + Na+ [cytosol]
   Genes: SLC27A6 or SLC27A1 or SLC27A3 or SLC27A4 Closed in the default model.

1437. Arachidonate (N-C18:1) Transport by FATP
   arachidonate [extracellular] + ATP [cytosol] + CoA [cytosol] => AMP [cytosol] + arachidonyl-CoA [cytosol] + PPi [cytosol]
   Genes: SLC27A1 or SLC27A4

1438. MAR03014
   arachidonyl-CoA [cytosol] + ATP [cytosol] + H2O [cytosol] => ADP [cytosol] + arachidonyl-CoA [peroxisome] + H+ [cytosol] + Pi [cytosol]
   Genes: IDH3G or PDZD4 or ABCD1 or SLC6A8 or PNCK or DUSP9 or SSR4 or SRPK3 or BCAP31 or PLXNB3 or L1CAM
   Evidence: PMID 18619829 Closed in the default model.

1439. Fatty Acid Intracellular Transport, EC 2.3.1.21
   arachidonyl-CoA [cytosol] => arachidonyl-CoA [peroxisome] Closed in the default model.

1440. MAR08660
   cholate [extracellular] + 2 Na+ [extracellular] => cholate [cytosol] + 2 Na+ [cytosol]
   Genes: SLC10A1 or SLC10A2 Closed in the default model.

1441. MAR01666, EC 6.2.1.7
   cholate [mitochondria] => cholate [cytosol]
   Genes: SLC27A5 or SLC27A2
   Evidence: PMID 12543708

1442. MAR01679
   5beta-cholestane-3alpha,7alpha-diol [cytosol] => 5beta-cholestane-3alpha,7alpha-diol [mitochondria]
   Evidence: PMID 12543708 Closed in the default model.

1443. MAR01694, EC 2.3.1.176, 2.3.1.16
   3alpha,7alpha-dihydroxy-5beta-cholestanate [cytosol] <=> 3alpha,7alpha-dihydroxy-5beta-cholestanate [mitochondria]
   Genes: ACAA1 or HADHB or MYO5B or ACAA2
   Evidence: PMID 12543708

1444. Lipid, Flip-Flop Intracellular Transport, EC 4.1.1.34
   3alpha,7alpha-dihydroxy-5beta-cholestanate [mitochondria] <=> 3alpha,7alpha-dihydroxy-5beta-cholestanate [peroxisome]
   Evidence: PMID 12840657

1445. MAR01695
   3alpha,7alpha-dihydroxy-5beta-cholestanate [cytosol] => 3alpha,7alpha-dihydroxy-5beta-cholestanate [endoplasmic reticulum]
   Evidence: PMID 12543708 Closed in the default model.

1446. MAR01696
   3alpha,7alpha-dihydroxy-5beta-cholestanate [cytosol] + ATP [cytosol] + H2O [cytosol] => 3alpha,7alpha-dihydroxy-5beta-cholestanate [peroxisome] + ADP [cytosol] + H+ [cytosol] + Pi [cytosol]
   Genes: ABCD3
   Evidence: PMID 17173541 Closed in the default model.

1447. MAR01701
   25(R)DHCA-CoA [cytosol] <=> 25(R)DHCA-CoA [peroxisome]
   Evidence: PMID 12543708

1448. MAR01702
   25(R)DHCA-CoA [endoplasmic reticulum] + 2 ATP [endoplasmic reticulum] + 2 H2O [endoplasmic reticulum] => 25(R)DHCA-CoA [peroxisome] + 2 ADP [endoplasmic reticulum] + 2 H+ [endoplasmic reticulum] + 2 Pi [endoplasmic reticulum]
   Evidence: PMID 12543708, 17034878 Closed in the default model.

1449. MAR01717
   chenodeoxycholoyl-CoA [cytosol] <=> chenodeoxycholoyl-CoA [peroxisome]
   Evidence: PMID 10884298, 6469982

1450. MAR01725
   chenodeoxycholoyl-CoA [cytosol] => chenodeoxycholoyl-CoA [endoplasmic reticulum]
   Evidence: PMID 10884298, 6469982 Closed in the default model.

1451. MAR01744
   5beta-cholestan-3alpha,7alpha,12alpha,24(S)-tetrol [cytosol] => 5beta-cholestan-3alpha,7alpha,12alpha,24(S)-tetrol [mitochondria]
   Evidence: PMID 12543708 Closed in the default model.

1452. MAR01745
   5beta-cholestan-3alpha,7alpha,24(S)-triol [cytosol] => 5beta-cholestan-3alpha,7alpha,24(S)-triol [mitochondria]
   Evidence: PMID 12543708 Closed in the default model.

1453. MAR01752
   tetraHCA [mitochondria] => tetraHCA [cytosol]
   Evidence: PMID 12543708 Closed in the default model.

1454. MAR01753
   3,7,24THCA [mitochondria] => 3,7,24THCA [cytosol]
   Evidence: PMID 12543708 Closed in the default model.

1455. MAR01758
   25(R)TetraHCA-CoA [cytosol] => 25(R)TetraHCA-CoA [peroxisome]
   Evidence: PMID 12543708 Closed in the default model.

1456. MAR01759
   3,7,24THCA-CoA [cytosol] => 3,7,24THCA-CoA [peroxisome]
   Evidence: PMID 12543708 Closed in the default model.

1457. MAR01764
   27-hydroxycholesterol [cytosol] => 27-hydroxycholesterol [mitochondria] Closed in the default model.

1458. MAR01772
   5beta-cholestane-3alpha,7alpha,12alpha,26-tetrol [cytosol] => 5beta-cholestane-3alpha,7alpha,12alpha,26-tetrol [mitochondria]
   Evidence: PMID 12543708 Closed in the default model.

1459. MAR01774
   5beta-cholestane-3alpha,7alpha,26-triol [cytosol] => 5beta-cholestane-3alpha,7alpha,26-triol [mitochondria]
   Evidence: PMID 12543708 Closed in the default model.

1460. MAR01854
   chenodiol [cytosol] => chenodiol [endoplasmic reticulum]
   Evidence: PMID 15975683 Closed in the default model.

1461. MAR01857
   2 ATP [peroxisome] + 2 H2O [peroxisome] + taurocholate [peroxisome] => 2 ADP [peroxisome] + 2 H+ [peroxisome] + 2 Pi [peroxisome] + taurocholate [extracellular]
   Evidence: PMID 12663868, 14716480, 15209530, 15297262, 1599411, 17416343, 9068608 Closed in the default model.

1462. MAR01855
   Na+ [extracellular] + taurocholate [extracellular] => Na+ [cytosol] + taurocholate [cytosol]
   Genes: SLC10A1
   Evidence: PMID 6469982 Closed in the default model.

1463. Bile Acid Transport by ABCa8
   ATP [cytosol] + H2O [cytosol] + taurocholate [extracellular] => ADP [cytosol] + H+ [cytosol] + Pi [cytosol] + taurocholate [cytosol]
   Genes: ABCA8 Closed in the default model.

1464. MAR01861
   2 ATP [peroxisome] + 2 H2O [peroxisome] + taurochenodeoxycholate [peroxisome] => 2 ADP [peroxisome] + 2 H+ [peroxisome] + 2 Pi [peroxisome] + taurochenodeoxycholate [extracellular]
   Evidence: PMID 15297262, 17416343 Closed in the default model.

1465. Bile Acid Intracellular Transport, EC 4.2.1.17
   taurochenodeoxycholate [extracellular] => taurochenodeoxycholate [cytosol] Closed in the default model.

1466. MAR04271, EC 1.6.1.1, 1.6.1.2
   NADH [mitochondria] + NADP+ [mitochondria] + H+ [inner mitochondria] => H+ [mitochondria] + NAD+ [mitochondria] + NADPH [mitochondria]
   Genes: NNT
   Evidence: PMID 10216162, 12223207 Closed in the default model.

1467. MAR00004
   1-acylglycerol-chylomicron pool [extracellular] => 1-acylglycerol-chylomicron pool [cytosol] Closed in the default model.

1468. MAR00015
   NEFA blood pool in => 0.0048 (10Z)-heptadecenoic acid + 0.0016 (11Z,14Z)-eicosadienoic acid + 0.0016 (11Z,14Z,17Z)-eicosatrienoic acid + 0.0001 (13Z)-eicosenoic acid + 0.0001 (13Z)-octadecenoic acid + 0.0001 (13Z,16Z)-docosadienoic acid + 0.0001 (4Z,7Z,10Z,13Z,16Z)-DPA + 0.0001 (6Z,9Z)-octadecadienoic acid + 0.0001 (6Z,9Z,12Z,15Z,18Z)-TPA + 0.0001 (6Z,9Z,12Z,15Z,18Z,21Z)-THA + 0.0001 (7Z)-octadecenoic acid + 0.0001 (7Z)-tetradecenoic acid + 0.0001 (9E)-tetradecenoic acid + 0.0001 (9Z,12Z,15Z,18Z)-TTA + 0.0001 (9Z,12Z,15Z,18Z,21Z)-TPA + 0.0001 10,13,16,19-docosatetraenoic acid + 0.0001 10,13,16-docosatriynoic acid + 0.0001 12,15,18,21-tetracosatetraenoic acid + 0.0001 13,16,19-docosatrienoic acid + 0.0001 7-palmitoleic acid + 0.0001 8,11-eicosadienoic acid + 0.0001 9-eicosenoic acid + 0.0001 9-heptadecylenic acid + 0.0017 adrenic acid + 0.0137 arachidonate + 0.0007 behenic acid + 0.0005 cerotic acid + 0.0001 cis-cetoleic acid + 0.0002 cis-erucic acid + 0.0001 cis-gondoic acid + 0.0001 cis-vaccenic acid + 0.0046 DHA + 0.0025 dihomo-gamma-linolenate + 0.0019 DPA + 0.0011 eicosanoate + 0.0001 elaidate + 0.002 EPA + 0.0048 gamma-linolenate + 0.0001 henicosanoic acid + 0.0034 lauric acid + 0.0012 lignocerate + 0.071 linoleate + 0.0005 linolenate + 0.0056 margaric acid + 0.0005 mead acid + 0.0283 myristic acid + 0.0003 nervonic acid + 0.0001 nonadecylic acid + 0.3746 oleate + 0.0001 omega-3-arachidonic acid + 0.2949 palmitate + 0.0686 palmitolate + 0.003 pentadecylic acid + 0.0001 physeteric acid + 0.1031 stearate + 0.0001 stearidonic acid + 0.0002 tricosanoic acid + 0.0001 tridecylic acid + 0.0001 ximenic acid  (extracellular) Closed in the default model.

1469. MAR00240
   (10Z)-heptadecenoic acid [extracellular] => (10Z)-heptadecenoic acid [cytosol]
   Genes: SLC27A6 or FABP3 or SLC27A1 or CD36 or SLC27A3 or FABP2 or FABP1 or FABP7 or FABP5 or SLC27A4 or FABP6 or FABP4 or FABP12 or FABP9

1470. MAR00243
   (10Z)-heptadecenoic acid [cytosol] + ATP [cytosol] + H2O [cytosol] => (10Z)-heptadecenoic acid [extracellular] + ADP [cytosol] + H+ [cytosol] + Pi [cytosol]
   Genes: ABCA1 Closed in the default model.

1471. MAR00428
   (11Z,14Z)-eicosadienoic acid [extracellular] => (11Z,14Z)-eicosadienoic acid [cytosol]
   Genes: SLC27A6 or FABP3 or SLC27A1 or CD36 or SLC27A3 or FABP2 or FABP1 or FABP7 or FABP5 or SLC27A4 or FABP6 or FABP4 or FABP12 or FABP9 Closed in the default model.

1472. MAR00431
   (11Z,14Z)-eicosadienoic acid [cytosol] + ATP [cytosol] + H2O [cytosol] => (11Z,14Z)-eicosadienoic acid [extracellular] + ADP [cytosol] + H+ [cytosol] + Pi [cytosol]
   Genes: ABCA1

1473. MAR00380
   (11Z,14Z,17Z)-eicosatrienoic acid [extracellular] => (11Z,14Z,17Z)-eicosatrienoic acid [cytosol]
   Genes: SLC27A6 or FABP3 or SLC27A1 or CD36 or SLC27A3 or FABP2 or FABP1 or FABP7 or FABP5 or SLC27A4 or FABP6 or FABP4 or FABP12 or FABP9

1474. MAR00383
   (11Z,14Z,17Z)-eicosatrienoic acid [cytosol] + ATP [cytosol] + H2O [cytosol] => (11Z,14Z,17Z)-eicosatrienoic acid [extracellular] + ADP [cytosol] + H+ [cytosol] + Pi [cytosol]
   Genes: ABCA1 Closed in the default model.

1475. MAR00288
   (13Z)-eicosenoic acid [extracellular] => (13Z)-eicosenoic acid [cytosol]
   Genes: SLC27A6 or FABP3 or SLC27A1 or CD36 or SLC27A3 or FABP2 or FABP1 or FABP7 or FABP5 or SLC27A4 or FABP6 or FABP4 or FABP12 or FABP9

1476. MAR00291
   (13Z)-eicosenoic acid [cytosol] + ATP [cytosol] + H2O [cytosol] => (13Z)-eicosenoic acid [extracellular] + ADP [cytosol] + H+ [cytosol] + Pi [cytosol]
   Genes: ABCA1 Closed in the default model.

1477. MAR00254
   (13Z)-octadecenoic acid [extracellular] => (13Z)-octadecenoic acid [cytosol]
   Genes: SLC27A6 or FABP3 or SLC27A1 or CD36 or SLC27A3 or FABP2 or FABP1 or FABP7 or FABP5 or SLC27A4 or FABP6 or FABP4 or FABP12 or FABP9 Closed in the default model.

1478. MAR00257
   (13Z)-octadecenoic acid [cytosol] + ATP [cytosol] + H2O [cytosol] => (13Z)-octadecenoic acid [extracellular] + ADP [cytosol] + H+ [cytosol] + Pi [cytosol]
   Genes: ABCA1 Closed in the default model.

1479. MAR00432
   (13Z,16Z)-docosadienoic acid [extracellular] => (13Z,16Z)-docosadienoic acid [cytosol]
   Genes: SLC27A6 or FABP3 or SLC27A1 or CD36 or SLC27A3 or FABP2 or FABP1 or FABP7 or FABP5 or SLC27A4 or FABP6 or FABP4 or FABP12 or FABP9 Closed in the default model.

1480. MAR00435
   (13Z,16Z)-docosadienoic acid [cytosol] + ATP [cytosol] + H2O [cytosol] => (13Z,16Z)-docosadienoic acid [extracellular] + ADP [cytosol] + H+ [cytosol] + Pi [cytosol]
   Genes: ABCA1

1481. MAR00424
   (4Z,7Z,10Z,13Z,16Z)-DPA [extracellular] => (4Z,7Z,10Z,13Z,16Z)-DPA [cytosol]
   Genes: SLC27A6 or FABP3 or SLC27A1 or CD36 or SLC27A3 or FABP2 or FABP1 or FABP7 or FABP5 or SLC27A4 or FABP6 or FABP4 or FABP12 or FABP9 Closed in the default model.

1482. MAR00427
   (4Z,7Z,10Z,13Z,16Z)-DPA [cytosol] + ATP [cytosol] + H2O [cytosol] => (4Z,7Z,10Z,13Z,16Z)-DPA [extracellular] + ADP [cytosol] + H+ [cytosol] + Pi [cytosol]
   Genes: ABCA1 Closed in the default model.

1483. MAR00274
   (6Z,9Z)-octadecadienoic acid [extracellular] => (6Z,9Z)-octadecadienoic acid [cytosol]
   Genes: SLC27A6 or FABP3 or SLC27A1 or CD36 or SLC27A3 or FABP2 or FABP1 or FABP7 or FABP5 or SLC27A4 or FABP6 or FABP4 or FABP12 or FABP9 Closed in the default model.

1484. MAR00277
   (6Z,9Z)-octadecadienoic acid [cytosol] + ATP [cytosol] + H2O [cytosol] => (6Z,9Z)-octadecadienoic acid [extracellular] + ADP [cytosol] + H+ [cytosol] + Pi [cytosol]
   Genes: ABCA1 Closed in the default model.

1485. MAR00420
   (6Z,9Z,12Z,15Z,18Z)-TPA [extracellular] => (6Z,9Z,12Z,15Z,18Z)-TPA [cytosol]
   Genes: SLC27A6 or FABP3 or SLC27A1 or CD36 or SLC27A3 or FABP2 or FABP1 or FABP7 or FABP5 or SLC27A4 or FABP6 or FABP4 or FABP12 or FABP9

1486. MAR00423
   (6Z,9Z,12Z,15Z,18Z)-TPA [cytosol] + ATP [cytosol] + H2O [cytosol] => (6Z,9Z,12Z,15Z,18Z)-TPA [extracellular] + ADP [cytosol] + H+ [cytosol] + Pi [cytosol]
   Genes: ABCA1 Closed in the default model.

1487. MAR00372
   (6Z,9Z,12Z,15Z,18Z,21Z)-THA [extracellular] => (6Z,9Z,12Z,15Z,18Z,21Z)-THA [cytosol]
   Genes: SLC27A6 or FABP3 or SLC27A1 or CD36 or SLC27A3 or FABP2 or FABP1 or FABP7 or FABP5 or SLC27A4 or FABP6 or FABP4 or FABP12 or FABP9

1488. MAR00375
   (6Z,9Z,12Z,15Z,18Z,21Z)-THA [cytosol] + ATP [cytosol] + H2O [cytosol] => (6Z,9Z,12Z,15Z,18Z,21Z)-THA [extracellular] + ADP [cytosol] + H+ [cytosol] + Pi [cytosol]
   Genes: ABCA1 Closed in the default model.

1489. MAR00270
   (7Z)-octadecenoic acid [extracellular] => (7Z)-octadecenoic acid [cytosol]
   Genes: SLC27A6 or FABP3 or SLC27A1 or CD36 or SLC27A3 or FABP2 or FABP1 or FABP7 or FABP5 or SLC27A4 or FABP6 or FABP4 or FABP12 or FABP9 Closed in the default model.

1490. MAR00273
   (7Z)-octadecenoic acid [cytosol] + ATP [cytosol] + H2O [cytosol] => (7Z)-octadecenoic acid [extracellular] + ADP [cytosol] + H+ [cytosol] + Pi [cytosol]
   Genes: ABCA1 Closed in the default model.

1491. MAR00203
   (7Z)-tetradecenoic acid [extracellular] => (7Z)-tetradecenoic acid [cytosol]
   Genes: SLC27A6 or FABP3 or SLC27A1 or CD36 or SLC27A3 or FABP2 or FABP1 or FABP7 or FABP5 or SLC27A4 or FABP6 or FABP4 or FABP12 or FABP9 Closed in the default model.

1492. MAR00207
   (7Z)-tetradecenoic acid [cytosol] + ATP [cytosol] + H2O [cytosol] => (7Z)-tetradecenoic acid [extracellular] + ADP [cytosol] + H+ [cytosol] + Pi [cytosol]
   Genes: ABCA1 Closed in the default model.

1493. MAR00199
   (9E)-tetradecenoic acid [extracellular] => (9E)-tetradecenoic acid [cytosol]
   Genes: SLC27A6 or FABP3 or SLC27A1 or CD36 or SLC27A3 or FABP2 or FABP1 or FABP7 or FABP5 or SLC27A4 or FABP6 or FABP4 or FABP12 or FABP9 Closed in the default model.

1494. MAR00202
   (9E)-tetradecenoic acid [cytosol] + ATP [cytosol] + H2O [cytosol] => (9E)-tetradecenoic acid [extracellular] + ADP [cytosol] + H+ [cytosol] + Pi [cytosol]
   Genes: ABCA1 Closed in the default model.

1495. MAR00416
   (9Z,12Z,15Z,18Z)-TTA [extracellular] => (9Z,12Z,15Z,18Z)-TTA [cytosol]
   Genes: SLC27A6 or FABP3 or SLC27A1 or CD36 or SLC27A3 or FABP2 or FABP1 or FABP7 or FABP5 or SLC27A4 or FABP6 or FABP4 or FABP12 or FABP9 Closed in the default model.

1496. MAR00419
   (9Z,12Z,15Z,18Z)-TTA [cytosol] + ATP [cytosol] + H2O [cytosol] => (9Z,12Z,15Z,18Z)-TTA [extracellular] + ADP [cytosol] + H+ [cytosol] + Pi [cytosol]
   Genes: ABCA1 Closed in the default model.

1497. MAR00368
   (9Z,12Z,15Z,18Z,21Z)-TPA [extracellular] => (9Z,12Z,15Z,18Z,21Z)-TPA [cytosol]
   Genes: SLC27A6 or FABP3 or SLC27A1 or CD36 or SLC27A3 or FABP2 or FABP1 or FABP7 or FABP5 or SLC27A4 or FABP6 or FABP4 or FABP12 or FABP9 Closed in the default model.